Riboflavin metabolism in Liquorilactobacillus satsumensis DSM 16230 = JCM 12392
Subsystem of Lactobacillus satsumensis DSM 16230 = JCM 12392 (Tjmoutinho/Lactobacillus), a genome-scale metabolic model of Liquorilactobacillus satsumensis DSM 16230 = JCM 12392. It holds 8 reactions and 5 genes.
The model file names no subsystems; reactions are grouped by the subsystem or pathway that their identifiers have in BiGG, VMH, KEGG or MetaCyc, so a group may be only a fragment of its pathway.

reaction | equation | compartment | EC | gene rule | PMID
rxn05040_c: D-ribulose 5-phosphate formate-lyase (L-3,4-dihydroxybutan-2-one 4-phosphate-forming) | D-Ribulose5-phosphate → Formate + H+ + 3-4-dihydroxy-2-butanone4-phosphate | cytosol | 4.1.99.12 | 1423801_._4_._peg_._693 and 1423801_._4_._peg_._693 | -
rxn03080_c: 5-amino-6-(D-ribitylamino)uracil butanedionetransferase | 4--1-D-Ribitylamino-5-aminouracil + 3-4-dihydroxy-2-butanone4-phosphate ⇌ 2 H2O + Phosphate + H+ + 6-7-Dimethyl-8--1-D-ribityllumazine | cytosol | 2.5.1.78 | 1423801_._4_._peg_._694 | -
rxn00048_c: 6,7-Dimethyl-8-(1-D-ribityl)lumazine:6,7-dimethyl-8-(1-D-ribityl)lumazine 2,3-butanediyltransferase | H+ + 2 6-7-Dimethyl-8--1-D-ribityllumazine → Riboflavin + 4--1-D-Ribitylamino-5-aminouracil | cytosol | 2.5.1.9 | 1423801_._4_._peg_._692 | -
rxn00392_c: ATP:riboflavin 5'-phosphotransferase | ATP + Riboflavin ⇌ ADP + FMN + H+ | cytosol | 2.7.1.26 | 1423801_._4_._peg_._118 and 1423801_._4_._peg_._118 | -
rxn00122_c: ATP:FMN adenylyltransferase | ATP + FMN → PPi + FAD | cytosol | 2.7.7.2 | 1423801_._4_._peg_._118 and 1423801_._4_._peg_._118 | -
rxn00300_c: GTP 7,8-8,9-dihydrolase (diphosphate-forming) | 3 H2O + GTP → PPi + Formate + 3 H+ + 2,5-Diamino-6-(5'-phosphoribosylamino)-4-pyrimidineone | cytosol | 3.5.4.25 | 1423801_._4_._peg_._693 | -
rxn02475_c: 2,5-Diamino-6-hydroxy-4-(5-phosphoribosylamino)-pyrimidine 2-aminohydrolase | H2O + H+ + 2,5-Diamino-6-(5'-phosphoribosylamino)-4-pyrimidineone → NH3 + 5-Amino-6--5-phosphoribosylaminouracil | cytosol | 3.5.4.26 | 1423801_._4_._peg_._691 and 1423801_._4_._peg_._691 | -
rxn02474_c: 5-amino-6-(5-phosphoribitylamino)uracil:NADP+ 1'-oxidoreductase | NADP + 5-Amino-6--5-phosphoribitylaminouracil ⇌ NADPH + H+ + 5-Amino-6--5-phosphoribosylaminouracil | cytosol | 1.1.1.193 | 1423801_._4_._peg_._691 or 1423801_._4_._peg_._691 | -

Genes: 1423801_._4_._peg_._693, 1423801_._4_._peg_._118, 1423801_._4_._peg_._694, 1423801_._4_._peg_._692, 1423801_._4_._peg_._691